output_pathwaytools_HS (PaulineGHG/aucomana): D-glucarate degradation I
Organism: an organism or community that the file does not name
4 reactions and 7 genes.

reaction | equation | compartment | EC | gene rule | PMID
GLUCARDEHYDRA-RXN: glucarate dehydratase | D-glucarate => H2O + 5-dehydro-4-deoxy-D-glucarate | cytosol | - | (EcHS_A2932) or (EcHS_A2931) | -
KDGALDOL-RXN: 2-dehydro-3-deoxyglucarate aldolase | 5-dehydro-4-deoxy-D-glucarate <=> pyruvate + tartronate semialdehyde | cytosol | - | EcHS_A3315 | -
TSA-REDUCT-RXN: 2-hydroxy-3-oxopropionate reductase | tartronate semialdehyde + NAD(P)H + H+ => D-glycerate + NAD(P)+ | cytosol | - | (EcHS_A0583) or (EcHS_A3314) | -
GKI-RXN: glycerate kinase | D-glycerate + ATP => H+ + 2-phospho-D-glycerate + ADP | cytosol | - | (EcHS_A0587) or (EcHS_A3313) | -

Genes: EcHS_A0587, EcHS_A3313, EcHS_A2932, EcHS_A2931, EcHS_A3315, EcHS_A0583, EcHS_A3314